Reactions with no subsystem in Escherichia coli KTE90
Subsystem of AGORA2 Escherichia coli KTE90, a genome-scale metabolic model of Escherichia coli KTE90, version 2.01. It holds 39 reactions and 18 genes.

- ADP [cytosol] + 4 proton [periplasm] + hydrogenphosphate [cytosol] => ATP [cytosol] + Water [cytosol] + 3 proton [cytosol]. ATP synthase (four protons for one ATP), periplasmatic, no gene assigned.
- 2 proton [cytosol] + 0.5 O2 [cytosol] + Ubiquinol-8 [cytosol] => Water [cytosol] + 2 proton [periplasm] + Ubiquinone-8 [cytosol]. cytochrome oxidase bd (ubiquinol-8: 2 protons), periplasmatic, no gene assigned.
- Formate [cytosol] + 3 proton [cytosol] + Ubiquinone-8 [cytosol] => Carbon dioxide [cytosol] + 2 proton [periplasm] + Ubiquinol-8 [cytosol]. formate dehydrogenase (quinone-8: 2 protons), periplasmatic, no gene assigned.
- Reduced FMN + Isethionic acid + O2 => FMN + glycolaldehyde + Water + proton + Sulfite in the cytosol. FMNH2-dependent monooxygenase (EC 1.14.14.5), encoded by WP_000055996.1 or WGU_RS17015.
- Reduced FMN + methanesulfonate + O2 => formaldehyde + FMN + Water + proton + Sulfite in the cytosol. FMNH2-dependent monooxygenase (methanesulfonate) (EC 1.14.14.34, 1.14.14.5, 1.14.14.), encoded by WP_000055996.1 or WGU_RS17015.
- ethanesulfonate + Reduced FMN + O2 => Acetaldehyde + FMN + Water + proton + Sulfite in the cytosol. FMNH2-dependent monooxygenase (ethanesulfonate), encoded by WGU_RS17015 or WP_000055996.1.
- butanesulfonate + Reduced FMN + O2 => Butanal + FMN + Water + proton + Sulfite in the cytosol. FMNH2-dependent monooxygenase (butanesulfonate) (EC 1.14.14.5), encoded by WP_000055996.1 or WGU_RS17015.
- Reduced FMN + hexanesulfonate + O2 => FMN + Water + proton + hexanal + Sulfite in the cytosol. FMN-dependent monooxygenase (hexanesulfonate), encoded by WP_000055996.1 or WGU_RS17015.
- Reduced FMN + O2 + sulfoacetate => FMN + glyoxylate + Water + proton + Sulfite in the cytosol. FMNH2-dependent monooxygenase (sulfoacetate), encoded by WP_000055996.1 or WGU_RS17015.
- 2 Fe2+ + proton + Nicotinamide adenine dinucleotide <=> 2 Fe3+ + Nicotinamide adenine dinucleotide - reduced in the cytosol. Fe2 NAD oxidoreductase, encoded by WGU_RS17755.
- 0.0030965 10-Formyltetrahydrofolate + 0.0030965 2-Demethylmenaquinone 8 + 0.0030965 5-Methyltetrahydrofolate + 0.0030965 acyl carrier protein + 0.025011 Peptidoglycan polymer (n subunits) + 0.0030965 Adenosylcobalamin + 0.42793 L-alanine + 0.0030965 S-Adenosyl-L-methionine + 0.2467 L-arginine + 0.20083 L-asparagine + 0.20083 L-aspartate + 40.1102 ATP + 0.0030965 calcium(2+) + 0.0030965 Chloride + 0.010648 cardiolipin (tetraoctadecanoyl, n-C18:0) + 0.010648 cardiolipin (14-methyl-hexadecanoyl, anteiso-C17) + 0.010648 cardiolipin (15-methyl-hexadecanoyl, iso-C17) + 0.0030965 Coenzyme A + 0.0030965 Co2+ + 0.025011 core oligosaccharide lipid A + 0.084104 CTP + 0.0030965 Cu2+ + 0.076147 L-cysteine + 0.01586 dATP + 0.016181 dCTP + 0.016181 dGTP + DNA replication + 0.02504 dTDP-L-rhamnose + 0.01586 dTTP + 0.0030965 Flavin adenine dinucleotide oxidized + 0.0030965 Fe2+ + 0.0030965 Fe3+ + 0.21909 L-glutamine + 0.21909 L-glutamate + 0.50987 Glycine + 0.0030965 Reduced glutathione + 0.13541 GTP + 35.5403 Water + 0.079264 L-histidine + 0.2418 L-isoleucine + 0.0030965 potassium + 0.02504 KDO(2)-lipid IV(A) with laurate + 0.37539 L-leucine + 0.28544 L-lysine + 0.1278 L-methionine + 0.0030965 magnesium + 0.0030965 Mn2+ + 0.0030965 Menaquinone 8 + 0.0030965 Nicotinamide adenine dinucleotide + 0.0030965 Nicotinamide adenine dinucleotide phosphate + 0.010648 phosphatidylethanolamine (dioctadecanoyl, n-C18:0) + 0.010648 Phosphatidylethanolamine (14-methyl-hexadecanoyl, anteiso-C17) + 0.010648 Phosphatidylethanolamine (15-methyl-hexadecanoyl, iso-C17) + 0.010648 Phosphatidylglycerol (dioctadecanoyl, n-C18:0) + 0.010648 Phosphatidylglycerol (14-methyl-hexadecanoyl, anteiso-C17) + 0.010648 Phosphatidylglycerol (15-methyl-hexadecanoyl, iso-C17) + 0.15452 L-phenylalanine + 0.0030965 Protoheme + 0.18435 L-proline + Protein biosynthesis + 0.0030965 Putrescine + 0.0030965 Pyridoxal 5-phosphate + 0.0030965 Ubiquinone-8 + 0.0030965 Riboflavin + RNA transcription + 0.17946 L-serine + 0.0030965 Siroheme + 0.0030965 sulfate + 0.0030965 Spermidine + 0.0030965 5,6,7,8-Tetrahydrofolate + 0.0030965 Thiamine diphosphate + 0.21107 L-threonine + 0.047202 L-tryptophan + 0.12068 L-tyrosine + 0.025011 Undecaprenyl diphosphate + 0.090832 UTP + 0.35223 L-valine + 0.0030965 Zinc => 0.025011 Peptidoglycan polymer (n-1 subunits) + 40 ADP + 0.0030965 apoprotein + Produced biomass + 0.0030965 Cobinamide + 0.0030965 5,6-Dimethylbenzimidazole + 40 proton + 39.9969 hydrogenphosphate + 0.4846 Diphosphate in the cytosol. bio1, no gene assigned.
- proton + Nicotinamide adenine dinucleotide - reduced + Riboflavin => Nicotinamide adenine dinucleotide + Reduced riboflavin in the cytosol. flavin reductase (NAD) (EC 1.5.1.36, 1.5.1.41), encoded by WGU_RS19330.
- Reduced ferredoxin + Nicotinamide adenine dinucleotide phosphate => Oxidized ferredoxin + proton + Nicotinamide adenine dinucleotide phosphate - reduced in the cytosol. frdo (EC 1.18.1.2), encoded by WGU_RS02205 or WP_000796320.1 or WP_001287001.1.
- Reduced ferredoxin => Oxidized ferredoxin + Hydrogen in the cytosol. hydrogen:ferredoxin oxidoreductase (EC 1.12.7.2), no gene assigned.
- Hydrogen [cytosol] + 2 proton [cytosol] + Ubiquinone-8 [cytosol] => 2 proton [periplasm] + Ubiquinol-8 [cytosol]. hydrogenase (ubiquinone-8: 2 protons), periplasmatic, no gene assigned.
- Hydrogen [cytosol] + 2 proton [cytosol] + Menaquinone 8 [cytosol] => 2 proton [periplasm] + Menaquinol 8 [cytosol]. Hydrogenase (menaquinone8: 2 protons), periplasmatic, no gene assigned.
- 4 proton [cytosol] + Menaquinol 8 [cytosol] + 0.5 O2 [cytosol] => Water [cytosol] + 4 proton [periplasm] + Menaquinone 8 [cytosol]. Cytochrome oxidase, proton pump (Menaquinol), periplasmatic, no gene assigned.
- proton + Menaquinone 8 + Nicotinamide adenine dinucleotide - reduced => Menaquinol 8 + Nicotinamide adenine dinucleotide in the cytosol. NADH dehydrogenase (menaquinone-8 & 0 protons) (EC 1.6.5.3), encoded by WGU_RS16010 or WP_001593286.1.
- 2 proton [cytosol] + Menaquinol 8 [cytosol] + 0.5 O2 [cytosol] => Water [cytosol] + 2 proton [periplasm] + Menaquinone 8 [cytosol]. cytochrome oxidase bd (menaquinol-8: 2 protons), periplasmatic, no gene assigned.
- Dimethyl sulfoxide + Menaquinol 8 => Dimethyl sulfide + Water + Menaquinone 8 in the cytosol. Dimethyl sulfoxide reductase (Menaquinol 8) (EC 1.8.5.3), encoded by WGU_RS17210 and WGU_RS17215 and WGU_RS17220.
- Dimethyl sulfoxide [periplasm] + Menaquinol 8 [cytosol] => Dimethyl sulfide [periplasm] + Water [periplasm] + Menaquinone 8 [cytosol]. Dimethyl sulfoxide reductase (Menaquinol), periplasmatic, no gene assigned.
- 2 proton [periplasm] + 3 Menaquinol 8 [cytosol] + Nitrite [periplasm] => 2 Water [periplasm] + 3 Menaquinone 8 [cytosol] + Ammonium [periplasm]. Ammonia-forming cytochrome c nitrite reductase, periplasmic (Menaquinol), periplasmatic, no gene assigned.
- 2 proton [cytosol] + Menaquinol 8 [cytosol] + Nitrate [cytosol] => Water [cytosol] + 2 proton [periplasm] + Menaquinone 8 [cytosol] + Nitrite [cytosol]. Nitrate reductase (Menaquinol-8), periplasmatic, no gene assigned.
- 6 Ferricytochrome c + 2 Water + Ammonium <=> 6 Ferrocytochrome C + 8 proton + Nitrite in the cytosol. Cytochrome c nitrite reductase (EC 1.7.2.2), encoded by WGU_RS01465.
- Menaquinol 8 [cytosol] + Nitrate [periplasm] => Water [periplasm] + Menaquinone 8 [cytosol] + Nitrite [periplasm]. Respiratory nitrate reductase, periplasmic (Menaquinol), periplasmatic, no gene assigned.
- 2 proton [periplasm] + Nitrite [periplasm] + 3 Ubiquinol-8 [cytosol] => 2 Water [periplasm] + Ammonium [periplasm] + 3 Ubiquinone-8 [cytosol]. Ammonia-forming cytochrome c nitrite reductase, periplasmic (Ubiquinol), periplasmatic, no gene assigned.
- proton + Menaquinol 8 + Trimethylamine N-oxide => Water + Menaquinone 8 + trimethylamine in the cytosol. Trimethylamine N-oxide reductase (menaquinol 8) (EC 1.6.6.9), encoded by WGU_RS17220 and WGU_RS17210 and WGU_RS17215.
- proton [periplasm] + Menaquinol 8 [cytosol] + Trimethylamine N-oxide [periplasm] => Water [periplasm] + Menaquinone 8 [cytosol] + trimethylamine [periplasm]. Trimethylamine N-oxide reductase menaquinol 8 (extracellular) irreversible, periplasmatic, no gene assigned.
- 2-Demethylmenaquinol 8 [cytosol] + proton [periplasm] + Trimethylamine N-oxide [periplasm] <=> 2-Demethylmenaquinone 8 [cytosol] + Water [periplasm] + trimethylamine [periplasm]. Trimethylamine N-oxide reductase demethylmenaquinol 8 (extracellular), periplasmatic, no gene assigned.
- 2-Demethylmenaquinone 8 + Hydrogen => 2-Demethylmenaquinol 8 in the cytosol. Hydrogenase (Demethylmenaquinone-8: 2 protons) (EC 1.12.99.6), encoded by (WGU_RS06685 or WGU_RS16830) and (WGU_RS16825 or WGU_RS06700).
- 2-Demethylmenaquinol 8 + Dimethyl sulfoxide => 2-Demethylmenaquinone 8 + Dimethyl sulfide + Water in the cytosol. Dimethyl sulfoxide reductase (Demethylmenaquinol 8) (EC 1.8.5.3), encoded by WGU_RS17220 and WGU_RS17210 and WGU_RS17215.
- 2-Demethylmenaquinone 8 + proton + Nicotinamide adenine dinucleotide - reduced => 2-Demethylmenaquinol 8 + Nicotinamide adenine dinucleotide in the cytosol. NADH dehydrogenase (demethylmenaquinone-8 & 0 protons) (EC 1.6.5.3), encoded by WGU_RS16010 or WP_001593286.1.
- 2-Demethylmenaquinol 8 [cytosol] + Dimethyl sulfoxide [periplasm] => 2-Demethylmenaquinone 8 [cytosol] + Dimethyl sulfide [periplasm] + Water [periplasm]. Dimethyl sulfoxide reductase (2-demethylmenaquinone), periplasmatic, no gene assigned.
- 2-Demethylmenaquinol 8 + proton + Trimethylamine N-oxide => 2-Demethylmenaquinone 8 + Water + trimethylamine in the cytosol. Trimethylamine N-oxide reductase (demethylmenaquinol 8) (EC 1.6.6.9), encoded by WGU_RS17220 and WGU_RS17215 and WGU_RS17210.
- proton + Nicotinamide adenine dinucleotide - reduced + Ubiquinone-8 => Nicotinamide adenine dinucleotide + Ubiquinol-8 in the cytosol. NADH dehydrogenase (ubiquinone-8 ) (EC 1.6.5.3), encoded by WGU_RS16010 or WP_001593286.1.
- 4.5 proton [cytosol] + Nicotinamide adenine dinucleotide - reduced [cytosol] + Ubiquinone-8 [cytosol] => 3.5 proton [periplasm] + Nicotinamide adenine dinucleotide [cytosol] + Ubiquinol-8 [cytosol]. NADH dehydrogenase (ubiquinone-8 & 3.5 protons), periplasmatic, no gene assigned.
- 2 proton [cytosol] + Nitrate [cytosol] + Ubiquinol-8 [cytosol] => Water [cytosol] + 2 proton [periplasm] + Nitrite [cytosol] + Ubiquinone-8 [cytosol]. Nitrate reductase (Ubiquinol-8), periplasmatic, no gene assigned.
- Nitrate [periplasm] + Ubiquinol-8 [cytosol] => Water [periplasm] + Nitrite [periplasm] + Ubiquinone-8 [cytosol]. Respiratory nitrate reductase, periplasmic (Ubiquinol), periplasmatic, no gene assigned.
- Glycerol 3-phosphate + Chinone <=> Dihydroxyacetone phosphate + Hydroquinone in the cytosol. sn-glycerol 3-phosphate:quinone oxidoreductase, encoded by WP_000448153.1.

Genes: WGU_RS17210, WGU_RS17215, WGU_RS17220, WP_000055996.1, WGU_RS17015, WGU_RS17755, WGU_RS19330, WGU_RS02205, WP_000796320.1, WP_001287001.1, WGU_RS06685, WGU_RS16830, WGU_RS16825, WGU_RS06700, WGU_RS16010, WP_001593286.1, WGU_RS01465, WP_000448153.1